Vitamin B6 metabolism in Escherichia coli KTE39
Subsystem of AGORA2 Escherichia coli KTE39, a genome-scale metabolic model of Escherichia coli KTE39, version 2.01. It holds 15 reactions and 23 genes.

1. Erythrose 4-phosphate dehydrogenase, EC 1.2.1.72
   D-Erythrose 4-phosphate + H2O + NAD+ <-> 4-Phospho-D-erythronate + 2 H+ + NADH  (cytosol)
   Genes: 1169356.3.2174.peg

2. Erythronate 4-phosphate (4per) dehydrogenase, EC 1.1.1.290
   4-Phospho-D-erythronate + NAD+ <-> H+ + NADH + 2-Oxo-3-hydroxy-4-phosphobutanoate  (cytosol)
   Genes: 1169356.3.1669_4.peg or 1169356.3.3121_3.peg or 1169356.3.3567_4.peg

3. O-Phospho-4-hydroxy-L-threonine:2-oxoglutarate aminotransferase, EC 2.6.1.52
   L-glutamate + 2-Oxo-3-hydroxy-4-phosphobutanoate <-> 2-Oxoglutarate + O-Phospho-4-hydroxy-L-threonine  (cytosol)
   Genes: 1169356.3.1450.peg

4. 4-Hydroxy-L-threonine synthase, EC 4.2.3.1
   H2O + O-Phospho-4-hydroxy-L-threonine -> 4-Hydroxy-L-threonine + phosphate  (cytosol)
   Genes: WG9_RS21960 or WP_000781042.1

5. NAD-dependent threonine 4-phosphate dehydrogenase, EC 1.1.1.262
   NAD+ + O-Phospho-4-hydroxy-L-threonine <-> 2-Amino-3-oxo-4-phosphonooxybutyrate + H+ + NADH  (cytosol)
   Genes: 1169356.3.560_6.peg

6. 4-hydroxythreonine-4-phosphate dehydrogenase, EC 1.1.1.262
   2-Amino-3-oxo-4-phosphonooxybutyrate + H+ -> 3-Amino-2-oxopropyl phosphate + CO2  (cytosol)
   Genes: WP_000241229.1 or WG9_RS18220 or WG9_RS21715 or WP_001059575.1

7. pyridoxine 5-phosphate synthase, EC 2.6.99.2
   3-Amino-2-oxopropyl phosphate + 1-deoxy-D-xylulose 5-phosphate -> 2 H2O + H+ + Pyridoxine 5-phosphate + phosphate  (cytosol)
   Genes: 1169356.3.3330.peg

8. Pyridoxine 5-Phosphate Oxidase, EC 1.4.3.5
   O2 + Pyridoxine 5-phosphate -> Hydrogen peroxide + Pyridoxal 5-phosphate  (cytosol)
   Genes: 1169356.3.2415.peg

9. Pyridoxal 5-Phosphate Phosphatase, EC 3.1.3.74
   H2O + Pyridoxal 5-phosphate -> phosphate + Pyridoxal  (cytosol)
   Genes: 1169356.3.1307_16.peg

10. Pyridoxal Kinase, EC 2.7.1.35
   ATP + Pyridoxal -> ADP + H+ + Pyridoxal 5-phosphate  (cytosol)
   Genes: 1169356.3.2413_11.peg or 1169356.3.3201_11.peg

11. pyridoxine 5-phosphate oxidase (anaerboic, EC 1.4.3.5
   NAD+ + Pyridoxine 5-phosphate -> H+ + NADH + Pyridoxal 5-phosphate  (cytosol)

12. 4-(phosphonooxy)threonine:NAD oxidoreductase
   NAD+ + O-Phospho-4-hydroxy-L-threonine <-> 3-Amino-2-oxopropyl phosphate + CO2 + NADH  (cytosol)
   Genes: WP_001059575.1 or WG9_RS18220 or WG9_RS21715 or WP_000241229.1

13. Pyridoxamine Kinase, EC 2.7.1.35
   ATP + Pyridoxamine -> ADP + H+ + Pyridoxamine 5-phosphate  (cytosol)
   Genes: (WG9_RS08910 or WG9_RS12660 or WP_001443142.1) or (WG9_RS21965 or WP_000241663.1)

14. Pyridoxamine 5-Phosphate Oxidase, EC 1.4.3.5
   H2O + O2 + Pyridoxamine 5-phosphate -> Hydrogen peroxide + Ammonium + Pyridoxal 5-phosphate  (cytosol)
   Genes: WG9_RS12650

15. Pyridoxine Kinase, EC 2.7.1.35
   ATP + Pyridoxine -> ADP + H+ + Pyridoxine 5-phosphate  (cytosol)
   Genes: (WG9_RS12660 or WG9_RS08910 or WP_001443142.1) or (WP_000241663.1 or WG9_RS21965)